Pathway: Biosynthesis of various other secondary metabolites - Streptomyces sp. PBH53
KEGG pathway stpb00997
Organism: Streptomyces sp. PBH53 (Prokaryotes > Bacteria > Actinomycetota > Streptomyces)
The steps and any description are KEGG's general ones. This genome's genes are matched to them by orthology.
Class: Metabolism > Biosynthesis of other secondary metabolites

Reactions
  Dimethylallyl diphosphate + Isopentenyl diphosphate <=> Diphosphate + Geranyl diphosphate (R01658, EC 2.5.1.1). Catalysed by geranylgeranyl diphosphate synthase, type I: QR97_01510, QR97_14675, QR97_38355.
  Geranyl diphosphate + Isopentenyl diphosphate <=> Diphosphate + trans,trans-Farnesyl diphosphate (R02003, EC 2.5.1.10). Catalysed by geranylgeranyl diphosphate synthase, type I: QR97_01510, QR97_14675, QR97_38355.
  trans,trans-Farnesyl diphosphate + Isopentenyl diphosphate <=> Diphosphate + Geranylgeranyl diphosphate (R02061, EC 2.5.1.29). Catalysed by geranylgeranyl diphosphate synthase, type I: QR97_01510, QR97_14675, QR97_38355.
  L-Tyrosine => (2S)-3-(4-Hydroxyphenyl)-2-isocyanopropanoate. L-Tyrosine + D-Ribulose 5-phosphate <=> (2S)-3-(4-Hydroxyphenyl)-2-isocyanopropanoate + Hydroxyacetone + Formaldehyde + Orthophosphate + H2O (R12150, EC 4.1.99.24). Catalysed by L-tyrosine isonitrile synthase: QR97_12255.
